One subsystem of 28118.6 (emmamglass/PATHGENN), a genome-scale metabolic model of Odoribacter splanchnicus: 4 reactions and 2 genes.
The model file names no subsystems; reactions are grouped by the subsystem or pathway that their identifiers have in BiGG, VMH, KEGG or MetaCyc, so a group may be only a fragment of its pathway.
Gene identifiers with a prefix, such as bfr:BF1290, appear to be sequence matches in KEGG and can belong to other species.

1. 2-phenyl-1,3-propanediol monocarbamate:NAD+ oxidoreductase, EC 1.1.1.1
   2-Phenyl-1,3-propanediol monocarbamate + NAD <-> 3-Carbamoyl-2-phenylpropionaldehyde + NADH + H+  (cytosol)
   Genes: bfr:BF1290

2. 4-hydroxy-5-phenyltetrahydro-1,3-oxazin-2-one:NAD+ oxidoreductase, EC 1.1.1.1
   4-Hydroxy-5-phenyltetrahydro-1,3-oxazin-2-one + NAD -> 5-Phenyl-1,3-oxazinane-2,4-dione + NADH + H+  (cytosol)
   Genes: bfr:BF1290

3. alcophosphamide:NAD+ oxidoreductase, EC 1.1.1.1
   Aldophosphamide + NADH + H+ <-> Alcophosphamide + NAD  (cytosol)
   Genes: bfr:BF1290

4. 4-Glutathionyl Cyclophosphamide Hydrolase, EC 2.5.1.18
   GSH + Aldophosphamide <-> 4-Glutathionyl cyclophosphamide + H2O  (cytosol)
   Genes: hsi:BOX17_13615

Subsystem: Drug metabolism - cytochrome P450